bin_017 (David-Lee86/min-com-choc): ammonia assimilation cycle III
Organism: an organism or community that the file does not name
3 reactions and 2 genes.

reaction | equation | compartment | EC | gene rule | PMID
RXN-20084: L-Glutamate:NADP+ oxidoreductase (deaminating) | ammonia + 2-oxoglutarate + NADPH + 2 H+ => L-glutamate + NADP+ + H2O | cytosol | - | - | -
GLUTAMINESYN-RXN: L-Glutamate:ammonia ligase (ADP-forming) | ammonium + L-glutamate + ATP => H+ + L-glutamine + ADP + phosphate | cytosol | - | bin_017_contig9_282778_284328_- | -
GLUTAMIN-RXN: L-Glutamine amidohydrolase | L-glutamine + H2O => L-glutamate + ammonia + H+ | cytosol | - | bin_017_contig6_90129_91085_- | -

Genes: bin_017_contig6_90129_91085_-, bin_017_contig9_282778_284328_-